One subsystem of Path2Models BMID000000141297, a genome-scale metabolic model of Escherichia coli O26:H11 (strain 11368 / EHEC): 1 reaction and 6 genes.
The model assigns no subsystems; reactions are grouped by the KEGG pathway of their KEGG reaction, so a group may be only a fragment of its pathway. Arrows are two-way because the pipeline did not curate directions.

1. Urea amidohydrolase, EC 3.5.1.5
   2 H(+) + urea + H2O ⇌ CO(2) + 2 NH4(+)  (intracellular)
   Genes: ECO26_1280 or ECO26_1281 or ECO26_1282 or MetaCyc_GCY7_1319_MONOMER or MetaCyc_GCY7_1320_MONOMER or MetaCyc_GCY7_1321_MONOMER
   KEGG R00131

Subsystem: Atrazine degradation